One subsystem of 38347.3 (emmamglass/PATHGENN), a genome-scale metabolic model of Leptospira interrogans serovar Hardjo-prajitno: 16 reactions and 26 genes.
The model file names no subsystems; reactions are grouped by the subsystem or pathway that their identifiers have in BiGG, VMH, KEGG or MetaCyc, so a group may be only a fragment of its pathway.
Gene identifiers with a prefix, such as grc:GI584_06905, appear to be sequence matches in KEGG and can belong to other species.

- 2-Oxosuccinamate + H2O <-> Oxaloacetate + NH3 in the cytosol. 2-Oxosuccinamate amidohydrolase (EC 3.5.1.-, 3.5.1.3), encoded by grc:GI584_06905 or lie:LIF_A0194 or sod:Sant_1609 or hgn:E6W36_08880.
- 2-Oxoglutarate + L-Aspartate <-> L-Glutamate + Oxaloacetate in the cytosol. 2-oxoglutarate-glutamate aminotransferase (EC 2.6.1.1), encoded by pab:PAB1523 or lil:LA_2130 or kst:KSMBR1_2855.
- L-Glutamine + D-fructose-6-phosphate <-> D-Glucosamine phosphate + L-Glutamate in the cytosol. Glucosamine--Fructose-6-Phosphate Aminotransferase (Isomerizing) (EC 2.6.1.16), encoded by red:roselon_00100 or lil:LA_3801 or app:CAP2UW1_0072.
- ATP + NH3 + L-Glutamate -> ADP + Phosphate + L-Glutamine + H+ in the cytosol. Glutamate-Ammonia Ligase (EC 6.3.1.2), encoded by lil:LA_1313.
- H2O + L-Glutamine -> NH3 + L-Glutamate in the cytosol. GLUN (EC 3.5.1.2, 3.5.1.38, 6.3.5.4), encoded by lis:LIL_12976 or hht:F506_08165 or ctc:CTC_01706 or fmi:F0R74_09270 or lil:LA_1239 or haxi:HAALTHF_04080n.
- 2-Oxoglutarate + L-Alanine <-> Pyruvate + L-Glutamate in the cytosol. ALT (EC 2.6.1.2), encoded by lie:LIF_A3332 or lie:LIF_A2468.
- Pyruvate + GABA -> L-Alanine + 4-Oxobutanoate in the cytosol. 4-Aminobutyrate Transaminase (Pyruvate Dependent) (EC 2.6.1.-, 2.6.1.19, 2.6.1.96), no gene assigned.
- H2O + NADP + 4-Oxobutanoate -> NADPH + Succinate + 2 H+ in the cytosol. Succinate-semialdehyde:NADP+ oxidoreductase (EC 1.2.1.16, 1.2.1.79), no gene assigned.
- NADP + 2 L-Glutamate <-> NADPH + 2-Oxoglutarate + L-Glutamine + H+ in the cytosol. GOGAT (EC 1.4.1.13), encoded by lil:LA_0956.
- 2-Oxoglutaramate + H2O <-> 2-Oxoglutarate + NH3 in the cytosol. 2-Oxoglutaramate amidohydrolase (EC 3.5.1.-, 3.5.1.111, 3.5.1.3), encoded by grc:GI584_06905 or lie:LIF_A0194 or sod:Sant_1609 or hgn:E6W36_08880.
- H2O + NADP + L-Glutamate <-> NADPH + NH3 + 2-Oxoglutarate + H+ in the cytosol. Glutamate Dehydrogenase 2 (EC 1.4.1.3, 1.4.1.4), encoded by lil:LA_0956 or sacz:AOT14_29160.
- L-Asparagine + H2O -> NH3 + L-Aspartate in the cytosol. ASNN (EC 3.5.1.1, 3.5.1.38), encoded by lec:LGMK_02530 or hht:F506_08165.
- H2O + O2 + L-Aspartate -> NH3 + H2O2 + Oxaloacetate in the cytosol. L-ASPARTATE-OXIDASE-RXN (EC 1.4.3.16, 1.4.3.2), encoded by lil:LA_1511.
- ATP + L-Aspartate + Citrulline -> PPi + AMP + 2 H+ + L-Argininosuccinate in the cytosol. ARGSS (EC 6.3.4.5), encoded by lic:LIC_13324.
- L-Argininosuccinate <-> L-Arginine + Fumarate in the cytosol. 2-(Nomega-L-arginino)succinate arginine-lyase (fumarate-forming) (EC 4.3.2.1), encoded by lil:LA_2076.
- L-Aspartate <-> NH3 + Fumarate in the cytosol. L-Aspartate ammonia-lyase (EC 3.5.1.38, 4.3.1.1), encoded by caby:Cabys_2095.

Genes: grc:GI584_06905, lie:LIF_A0194, sod:Sant_1609, hgn:E6W36_08880, red:roselon_00100, lil:LA_3801, app:CAP2UW1_0072, lil:LA_1313, lie:LIF_A3332, lie:LIF_A2468, lil:LA_2076, lil:LA_1511, lis:LIL_12976, hht:F506_08165, ctc:CTC_01706, fmi:F0R74_09270, lil:LA_1239, haxi:HAALTHF_04080n, lec:LGMK_02530, lil:LA_0956, sacz:AOT14_29160, pab:PAB1523, lil:LA_2130, kst:KSMBR1_2855, lic:LIC_13324, caby:Cabys_2095

Subsystem: Alanine, aspartate and glutamate metabolism